One subsystem of AU3 (SystemsBioinformatics/pub-data), a genome-scale metabolic model of Lactiplantibacillus plantarum WCFS1: 32 reactions and 22 genes.

1. D-Glyceraldehyde dehydrogenase, EC 1.2.1.3
   Nicotinamide adenine dinucleotide + H2O + D-Glyceraldehyde <=> Nicotinamide adenine dinucleotide - reduced + (R)-Glycerate + 2 H+  (cytosol)
   Genes: (lp_0047) or (lp_3092)

2. L-Cysteate:2-oxoglutarate aminotransferase, EC 2.6.1.1
   L-Cysteate + 2-Oxoglutarate <=> 3-Sulfopyruvate + L-Glutamate  (cytosol)
   Genes: lp_1739

3. Glutamate 5-kinase, EC 2.7.2.11
   ATP C10H12N5O13P3 + L-Glutamate => ADP C10H12N5O10P2 + L-Glutamate 5-phosphate  (cytosol)
   Genes: lp_0016

4. Glutamate 5 semialdehyde dehydrogenase, EC 1.2.1.41
   H+ + L-Glutamate 5-phosphate + Nicotinamide adenine dinucleotide - reduced => Nicotinamide adenine dinucleotide + L-Glutamate 5-semialdehyde + Phosphate  (cytosol)
   Genes: lp_0017

5. PUTA3, EC 1.2.1.88, 1.5.1.12
   H2O + L-Glutamate 5-semialdehyde + Nicotinamide adenine dinucleotide => 2 H+ + Nicotinamide adenine dinucleotide - reduced + L-Glutamate  (cytosol)
   Genes: lp_3092

6. Aspartate transaminase, EC 2.6.1.1
   L-Aspartate + 2-Oxoglutarate <=> L-Glutamate + Oxaloacetate  (cytosol)
   Genes: (lp_2684) or (lp_1739) or (lp_1280) or (lp_0710) or (lp_0874) or (lp_0339) or (lp_2057)

7. Glutamate-5-semialdehyde dehydrogenase, EC 1.2.1.41
   L-Glutamate 5-phosphate + Nicotinamide adenine dinucleotide phosphate - reduced + H+ => Phosphate + L-Glutamate 5-semialdehyde + Nicotinamide adenine dinucleotide phosphate  (cytosol)
   Genes: lp_0017

8. Ornithine transaminase, EC 2.6.1.13
   2-Oxoglutarate + Ornithine => L-Glutamate + L-Glutamate 5-semialdehyde  (cytosol)
   Genes: lp_0531

9. Succinylornithine transaminase, EC 2.6.1.81
   N2-Succinyl-L-ornithine + 2-Oxoglutarate => L-Glutamate + N2-Succinyl-L-glutamate 5-semialdehyde  (cytosol)
   Genes: (lp_1721) or (lp_0531)

10. N4 AcetylaminobutanalNAD oxidoreductase, EC 1.2.1.3
   Nicotinamide adenine dinucleotide + N4 Acetylaminobutanal C6H11NO2 + H2O => 4 Acetamidobutanoate C6H10NO3 + 2 H+ + Nicotinamide adenine dinucleotide - reduced  (cytosol)
   Genes: lp_0047

11. Gamma-glutamyl-gamma-aminobutyric acid hydrolase, EC 3.5.1.94
   H2O + Gamma-glutamyl-gamma aminobutyric acid => L-Glutamate + 4-Aminobutanoate  (cytosol)
   Genes: lp_0117

12. L Arginine pyruvate transaminase, EC 2.6.1.84
   Pyruvate + L-Arginine <=> 2-Oxoarginine + L-Alanine  (cytosol)
   Genes: (lp_2684) or (lp_1739)

13. 3-sulfino-alanine transaminase (irreversible), EC 2.6.1.1
   H+ + 3-Sulfino-L-alanine + 2-Oxoglutarate => L-Glutamate + 3-Sulfinopyruvate  (cytosol)
   Genes: lp_1739

14. Alanyl aminopeptidase (cys-gly), EC 3.4.11.1, 3.4.11.2, 3.4.11.23
   H2O + Cys Gly C5H10N2O3S => L-Cysteine + Glycine  (cytosol)
   Genes: (lp_2326) or (lp_2180) or (lp_0937)

15. Putrescine Transaminase, EC 2.6.1.29, 2.6.1.82
   Putrescine + 2-Oxoglutarate => 4-Aminobutanal + L-Glutamate  (cytosol)
   Genes: lp_1721

16. Aminobutyraldehyde dehydrogenase, EC 1.2.1.-, 1.2.1.19, 1.2.1.3
   H2O + Nicotinamide adenine dinucleotide + 4-Aminobutanal => Nicotinamide adenine dinucleotide - reduced + 2 H+ + 4-Aminobutanoate  (cytosol)
   Genes: (lp_0047) or (lp_3092)

17. Spermidine acetyltransferase, EC 2.3.1.57
   Spermidine + Acetyl-CoA => Coenzyme A + H+ + N1-Acetylspermidine  (cytosol)
   Genes: (lp_1003) or (lp_2909) or (lp_3252)

18. Spermidine acetyltransferase (N8), EC 2.3.1.57, 2.6.1.29
   Spermidine + Acetyl-CoA => N8-Acetylspermidine + Coenzyme A + H+  (cytosol)
   Genes: (lp_1003) or (lp_2909) or (lp_3252)

19. 4HGLSD, EC 1.2.1, 1.2.1.88
   Nicotinamide adenine dinucleotide + H2O + L 4 Hydroxyglutamate semialdehyde C5H9NO4 <=> Nicotinamide adenine dinucleotide - reduced + L erythro 4 Hydroxyglutamate C5H8NO5 + 2 H+  (cytosol)
   Genes: lp_3092

20. L erythro 4 Hydroxyglutamate2 oxoglutarate aminotransferase, EC 2.6.1.23
   L erythro 4 Hydroxyglutamate C5H8NO5 + 2-Oxoglutarate => L-Glutamate + 4 Hydroxy 2 oxoglutarate C5H4O6  (cytosol)
   Genes: (lp_2684) or (lp_1739) or (lp_1280)

21. Imidazole acetaldeyde dehydrogenase, EC 1.2.1.3
   Nicotinamide adenine dinucleotide + H2O + Imidazole-4-acetaldehyde => 2 H+ + Nicotinamide adenine dinucleotide - reduced + Imidazole-4-acetate  (cytosol)
   Genes: lp_0047

22. Cytosine deaminase, EC 3.5.4.1
   Cytosine + H+ + H2O => Ammonium + Uracil  (cytosol)
   Genes: lp_0696

23. 5-Methylcytosine aminohydrolase, EC 3.5.4.1
   H+ + H2O + 5-Methylcytosine <=> Ammonium + Thymine C5H6N2O2  (cytosol)
   Genes: lp_0696

24. Aldehyde dehydrogenase (indole-3-acetaldehyde, NAD), EC 1.2.1.3
   Nicotinamide adenine dinucleotide + Indole 3 acetaldehyde C10H9NO + H2O => 2 H+ + Nicotinamide adenine dinucleotide - reduced + Indole 3 acetate C10H8NO2  (cytosol)
   Genes: lp_0047

25. Trans-4-Hydroxy-L-proline:NAD+ 5-oxidoreductase Arginine and proline metabolism EC:1.5.1.2, EC 1.5.1.12
   Trans 4 Hydroxy L proline C5H9NO3 + Nicotinamide adenine dinucleotide <=> 2 H+ + Nicotinamide adenine dinucleotide - reduced + L 1 Pyrroline 3 hydroxy 5 carboxylate C5H6NO3  (cytosol)
   Genes: lp_3092

26. L hydroxyproline reductase  NADP, EC 1.5.1.12, 1.5.1.2
   2 H+ + Nicotinamide adenine dinucleotide phosphate - reduced + L 1 Pyrroline 3 hydroxy 5 carboxylate C5H6NO3 => Nicotinamide adenine dinucleotide phosphate + Trans 4 Hydroxy L proline C5H9NO3  (cytosol)
   Genes: lp_0561

27. L hydroxyproline reductase  NAD, EC 1.5.1.12, 1.5.1.2
   2 H+ + L 1 Pyrroline 3 hydroxy 5 carboxylate C5H6NO3 + Nicotinamide adenine dinucleotide - reduced => Trans 4 Hydroxy L proline C5H9NO3 + Nicotinamide adenine dinucleotide  (cytosol)
   Genes: lp_0561

28. L-1-pyrroline-3-hydroxy-5-carboxylate dehydrogenase, EC 1.2.1.88, 1.5.1, 1.5.1.12
   Nicotinamide adenine dinucleotide + L 1 Pyrroline 3 hydroxy 5 carboxylate C5H6NO3 + 2 H2O => L erythro 4 Hydroxyglutamate C5H8NO5 + H+ + Nicotinamide adenine dinucleotide - reduced  (cytosol)
   Genes: lp_3092

29. Pyrroline-5-carboxylate reductase(nadh), EC 1.5.1.2, 1.5.99.8
   1-Pyrroline-5-carboxylate + Nicotinamide adenine dinucleotide - reduced + 2 H+ => Nicotinamide adenine dinucleotide + L-Proline  (cytosol)
   Genes: lp_0561

30. Proline dehydrogenase, EC 1.5.-.-, 1.5.99.8
   Flavin adenine dinucleotide oxidized + L-Proline => Flavin adenine dinucleotide reduced + H+ + 1-Pyrroline-5-carboxylate  (cytosol)
   Genes: lp_3092

31. 1-pyrroline-5-carboxylate dehydrogenase, EC 1.2.1.88, 1.5.1.12
   2 H2O + 1-Pyrroline-5-carboxylate + Nicotinamide adenine dinucleotide => H+ + L-Glutamate + Nicotinamide adenine dinucleotide - reduced  (cytosol)
   Genes: lp_3092

32. Pyrroline-5-carboxylate reductase, EC 1.5.1.2
   Nicotinamide adenine dinucleotide phosphate - reduced + 1-Pyrroline-5-carboxylate + 2 H+ => Nicotinamide adenine dinucleotide phosphate + L-Proline  (cytosol)
   Genes: lp_0561

Genes: lp_0047, lp_3092, lp_1739, lp_0531, lp_0561, lp_1721, lp_2684, lp_1280, lp_0117, lp_0017, lp_2326, lp_2180, lp_0937, lp_0016, lp_0710, lp_0874, lp_0339, lp_2057, lp_1003, lp_2909, lp_3252, lp_0696

Subsystem: map00330